# Cardiolipin Biosynthesis CL(i-15:0/i-15:0/16:0/25:0) (PW450685)

Organism: Homo sapiens
Category: Metabolic

## Description
Cardiolipin (CL) is an important component of the inner mitochondrial membrane where it constitutes about 20% of the total lipid composition. It is essential for the optimal function of numerous enzymes that are involved in mitochondrial energy metabolism (Wikipedia). Cardiolipin biosynthesis occurs mainly in the mitochondria, but there also exists an alternative synthesis route for CDP-diacylglycerol that takes place in the endoplasmic reticulum. This second route may supplement this pathway. All membrane-localized enzymes are coloured dark green in the image. First, dihydroxyacetone phosphate (or glycerone phosphate) from glycolysis is used by the cytosolic enzyme glycerol-3-phosphate dehydrogenase [NAD(+)] to synthesize sn-glycerol 3-phosphate. Second, the mitochondrial outer membrane enzyme glycerol-3-phosphate acyltransferase esterifies an acyl-group to the sn-1 position of sn-glycerol 3-phosphate to form 1-acyl-sn-glycerol 3-phosphate (lysophosphatidic acid or LPA). Third, the enzyme 1-acyl-sn-glycerol-3-phosphate acyltransferase converts LPA into phosphatidic acid (PA or 1,2-diacyl-sn-glycerol 3-phosphate) by esterifying an acyl-group to the sn-2 position of the glycerol backbone. PA is then transferred to the inner mitochondrial membrane to continue cardiolipin synthesis. Fourth, magnesium-dependent phosphatidate cytidylyltransferase catalyzes the conversion of PA into CDP-diacylglycerol. Fifth, CDP-diacylglycerol--glycerol-3-phosphate 3-phosphatidyltransferase synthesizes phosphatidylglycerophosphate (PGP). Sixth, phosphatidylglycerophosphatase and protein-tyrosine phosphatase dephosphorylates PGP to form phosphatidylglycerol (PG). Last, cardiolipin synthase catalyzes the synthesis of cardiolipin by transferring a phosphatidyl group from a second CDP-diacylglycerol to PG. It requires a divalent metal cation cofactor.

## Reactions among these elements
1. Dihydroxyacetone phosphate + NADH => Glycerol 3-phosphate + NAD; catalyst: Glycerol-3-phosphate dehydrogenase [NAD(+)], cytoplasmic (GPD1)
2. Isopentadecanoyl-CoA + Glycerol 3-phosphate => Coenzyme A + LysoPA(i-15:0/0:0); catalyst: Glycerol-3-phosphate acyltransferase

## Proteins
Glycerol-3-phosphate dehydrogenase [NAD(+)], cytoplasmic (GPD1, P21695); 1-Acyl-sn-glycerol-3-phosphate acyltransferase epsilon (AGPAT5, Q9NUQ2); Phosphatidate cytidylyltransferase 2 (CDS2, O95674); CDP-diacylglycerol--glycerol-3-phosphate 3-phosphatidyltransferase, mitochondrial (PGS1, Q32NB8); Phosphatidylglycerophosphatase and protein-tyrosine phosphatase 1 (PTPMT1, Q8WUK0); Cardiolipin synthase (CRLS1, Q9UJA2); Glycerol-3-phosphate acyltransferase

## Genes in the diagram
GPAM

## Metabolites
CDP-DG(16:0/25:0); CDP-DG(i-15:0/i-15:0); Coenzyme A; Cytidine monophosphate; Cytidine triphosphate; Dihydroxyacetone phosphate; Glycerol 3-phosphate; Hydrogen Ion; Isopentadecanoyl-CoA; LysoPA(i-15:0/0:0); NAD; NADH; PA(i-15:0/i-15:0); PG(16:0/16:0); Phosphate; Pyrophosphate; Water

## References
PMID 16678169, PMID 21173190, PMID 22409430, PMID 16460752